ecModel_batch (SysBioChalmers/EnzymeConstrained_humanModels): Transport reactions (part 3 of 25)
Organism: Homo sapiens
5659 reactions and 572 genes.

- chloride [extracellular] + cysteine [extracellular] + Na+ [extracellular] → chloride [cytosol] + cysteine [cytosol] + Na+ [cytosol]. Cysteine Transport by B0At3, encoded by CLTRN or SLC6A18.
- cysteine [cytosol] + homoserine [extracellular] + Na+ [extracellular] → cysteine [extracellular] + homoserine [cytosol] + Na+ [cytosol]. HMR_5805, encoded by SLC7A6.
- cysteine [extracellular] + glycine [cytosol] → cysteine [cytosol] + glycine [extracellular]. (reversible), encoded by SLC7A8 or SLC7A5 or SLC3A2.
- cysteine [cytosol] + isoleucine [extracellular] + Na+ [extracellular] → cysteine [extracellular] + isoleucine [cytosol] + Na+ [cytosol]. HMR_5820, encoded by SLC7A6.
- cysteine [extracellular] + serine [cytosol] → cysteine [cytosol] + serine [extracellular]. (reversible), encoded by SLC7A5.
- cysteine [cytosol] + lysine [extracellular] → cysteine [extracellular] + lysine [cytosol]. HMR_5915, encoded by SLC7A9 or SLC7A6 or SLC3A1.
- cysteine [extracellular] + methionine [cytosol] → cysteine [cytosol] + methionine [extracellular]. (reversible), encoded by SLC7A5.
- cysteine [cytosol] + ornithine [extracellular] → cysteine [extracellular] + ornithine [cytosol]. HMR_5947, encoded by SLC7A9 or SLC7A6 or SLC3A1.
- cysteine [extracellular] + tryptophan [cytosol] → cysteine [cytosol] + tryptophan [extracellular]. (reversible), encoded by SLC7A5.
- cysteine [cytosol] + histidine [extracellular] → cysteine [extracellular] + histidine [cytosol]. HMR_5963, encoded by SLC7A9 or SLC7A6 or SLC3A1.
- cysteine [extracellular] + phenylalanine [cytosol] → cysteine [cytosol] + phenylalanine [extracellular]. (reversible), encoded by SLC7A5 or ABCA1.
- alanine [extracellular] + cysteine [cytosol] → alanine [cytosol] + cysteine [extracellular]. (reversible), encoded by SLC7A5.
- cysteine [extracellular] + tyrosine [cytosol] → cysteine [cytosol] + tyrosine [extracellular]. (reversible), encoded by SLC7A5.
- cysteine [cytosol] + H+ [extracellular] + Na+ [cytosol] → cysteine [extracellular] + H+ [cytosol] + Na+ [extracellular]. Transport of L-Cysteine with Symport of Sodium And Antiport of Proton by Snat5 Transporter (reversible), encoded by SLC38A5.
- cysteine [extracellular] + proline [cytosol] → cysteine [cytosol] + proline [extracellular]. (reversible), encoded by SLC7A5.
- Na+ [extracellular] + proline [extracellular] → Na+ [cytosol] + proline [cytosol]. HMR_5322, encoded by SLC6A7 or SLC6A15 or SLC38A1 or SLC38A2 or SLC38A4 or SLC6A20.
- proline [cytosol] → proline [extracellular]. HMR_5087, encoded by SLC7A2 or SLC7A8 or SLC7A5 or SLC36A1 or SLC7A1 or SLC43A1 or SLC7A7 or SLC7A3 or SLC43A2.
- glycine [cytosol] + proline [extracellular] → glycine [extracellular] + proline [cytosol]. HMR_5467, encoded by SLC7A5.
- glycine [extracellular] + Na+ [extracellular] + serine [cytosol] → glycine [cytosol] + Na+ [cytosol] + serine [extracellular]. HMR_5589, encoded by SLC7A6 or SLC7A5.
- glycine [cytosol] + leucine [extracellular] → glycine [extracellular] + leucine [cytosol]. HMR_5466, encoded by SLC7A5.
- glycine [extracellular] + methionine [cytosol] + Na+ [extracellular] → glycine [cytosol] + methionine [extracellular] + Na+ [cytosol]. HMR_5590, encoded by SLC7A6 or SLC7A5.
- glycine [cytosol] + valine [extracellular] → glycine [extracellular] + valine [cytosol]. HMR_5469, encoded by SLC7A5.
- glycine [extracellular] + Na+ [extracellular] + tryptophan [cytosol] → glycine [cytosol] + Na+ [cytosol] + tryptophan [extracellular]. HMR_5591, encoded by SLC7A6 or SLC7A5.
- glycine [cytosol] + threonine [extracellular] → glycine [extracellular] + threonine [cytosol]. HMR_5470, encoded by SLC7A5 or SLC7A10 or SLC3A2.
- glycine [extracellular] + Na+ [extracellular] + phenylalanine [cytosol] → glycine [cytosol] + Na+ [cytosol] + phenylalanine [extracellular]. HMR_5592, encoded by SLC7A6 or SLC7A5.
- glycine [cytosol] + homoserine [extracellular] → glycine [extracellular] + homoserine [cytosol]. HMR_5471, encoded by SLC7A5.
- glycine [extracellular] + Na+ [extracellular] + tyrosine [cytosol] → glycine [cytosol] + Na+ [cytosol] + tyrosine [extracellular]. HMR_5593, encoded by SLC7A6 or SLC7A5.
- glycine [cytosol] + isoleucine [extracellular] → glycine [extracellular] + isoleucine [cytosol]. HMR_5472, encoded by SLC7A5.
- glycine [extracellular] + leucine [cytosol] + Na+ [extracellular] → glycine [cytosol] + leucine [extracellular] + Na+ [cytosol]. HMR_5595, encoded by SLC7A6 or SLC7A5.
- glycine [cytosol] + Na+ [extracellular] + serine [extracellular] → glycine [extracellular] + Na+ [cytosol] + serine [cytosol]. HMR_5632, encoded by SLC7A6 or SLC7A5.
- glycine [extracellular] + Na+ [extracellular] + proline [cytosol] → glycine [cytosol] + Na+ [cytosol] + proline [extracellular]. HMR_5596, encoded by SLC7A6 or SLC7A5.
- glycine [cytosol] + methionine [extracellular] + Na+ [extracellular] → glycine [extracellular] + methionine [cytosol] + Na+ [cytosol]. HMR_5647, encoded by SLC7A6 or SLC7A5.
- glycine [extracellular] + Na+ [extracellular] + valine [cytosol] → glycine [cytosol] + Na+ [cytosol] + valine [extracellular]. HMR_5598, encoded by SLC7A6 or SLC7A5.
- glycine [cytosol] + Na+ [extracellular] + tryptophan [extracellular] → glycine [extracellular] + Na+ [cytosol] + tryptophan [cytosol]. HMR_5662, encoded by SLC7A6 or SLC7A5.
- glycine [extracellular] + Na+ [extracellular] + threonine [cytosol] → glycine [cytosol] + Na+ [cytosol] + threonine [extracellular]. HMR_5599, encoded by SLC7A6 or SLC7A5.
- glycine [cytosol] + Na+ [extracellular] + phenylalanine [extracellular] → glycine [extracellular] + Na+ [cytosol] + phenylalanine [cytosol]. HMR_5677, encoded by SLC7A6.
- glycine [extracellular] + homoserine [cytosol] + Na+ [extracellular] → glycine [cytosol] + homoserine [extracellular] + Na+ [cytosol]. HMR_5600, encoded by SLC7A6 or SLC7A5.
- glycine [cytosol] + Na+ [extracellular] + tyrosine [extracellular] → glycine [extracellular] + Na+ [cytosol] + tyrosine [cytosol]. HMR_5692, encoded by SLC7A6.
- glycine [extracellular] + isoleucine [cytosol] + Na+ [extracellular] → glycine [cytosol] + isoleucine [extracellular] + Na+ [cytosol]. HMR_5601, encoded by SLC7A6 or SLC7A5.
- glycine [cytosol] + leucine [extracellular] + Na+ [extracellular] → glycine [extracellular] + leucine [cytosol] + Na+ [cytosol]. HMR_5722, encoded by SLC7A6.
- glycine [extracellular] + lysine [cytosol] + Na+ [extracellular] → glycine [cytosol] + lysine [extracellular] + Na+ [cytosol]. HMR_5827, encoded by SLC7A6.
- glycine [cytosol] + Na+ [extracellular] + proline [extracellular] → glycine [extracellular] + Na+ [cytosol] + proline [cytosol]. HMR_5737, encoded by SLC7A6.
- glycine [extracellular] + histidine [cytosol] + Na+ [extracellular] → glycine [cytosol] + histidine [extracellular] + Na+ [cytosol]. HMR_5830, encoded by SLC7A6.
- glycine [cytosol] + Na+ [extracellular] + valine [extracellular] → glycine [extracellular] + Na+ [cytosol] + valine [cytosol]. HMR_5767, encoded by SLC7A6.
- glycine [extracellular] + H+ [extracellular] → glycine [cytosol] + H+ [cytosol]. HMR_6371, encoded by SLC36A1 or SLC36A4 or SLC36A3 or SLC36A2.
- glycine [cytosol] + Na+ [extracellular] + threonine [extracellular] → glycine [extracellular] + Na+ [cytosol] + threonine [cytosol]. HMR_5782, encoded by SLC7A6.
- glycine [extracellular] + H+ [cytosol] + Na+ [extracellular] → glycine [cytosol] + H+ [extracellular] + Na+ [cytosol]. HMR_9606, encoded by SLC38A5.
- glycine [cytosol] + homoserine [extracellular] + Na+ [extracellular] → glycine [extracellular] + homoserine [cytosol] + Na+ [cytosol]. HMR_5797, encoded by SLC7A6.
- chloride [extracellular] + glycine [extracellular] + Na+ [extracellular] → chloride [cytosol] + glycine [cytosol] + Na+ [cytosol]. HMR_9616, encoded by SLC6A5 or SLC6A9.
- glycine [cytosol] + isoleucine [extracellular] + Na+ [extracellular] → glycine [extracellular] + isoleucine [cytosol] + Na+ [cytosol]. HMR_5812, encoded by SLC7A6.
- glycine [extracellular] + serine [cytosol] → glycine [cytosol] + serine [extracellular]. (reversible), encoded by SLC7A5 or SLC7A10 or SLC3A2.
- glycine [cytosol] + lysine [extracellular] → glycine [extracellular] + lysine [cytosol]. HMR_5907, encoded by SLC7A9 or SLC7A6 or SLC3A1.
- glycine [extracellular] + methionine [cytosol] → glycine [cytosol] + methionine [extracellular]. (reversible), encoded by SLC7A5.
- glycine [cytosol] + ornithine [extracellular] → glycine [extracellular] + ornithine [cytosol]. HMR_5939, encoded by SLC7A9 or SLC7A6 or SLC3A1.
- glycine [extracellular] + tryptophan [cytosol] → glycine [cytosol] + tryptophan [extracellular]. (reversible), encoded by SLC7A5.
- glycine [cytosol] + histidine [extracellular] → glycine [extracellular] + histidine [cytosol]. HMR_5955, encoded by SLC7A9 or SLC7A6 or SLC3A1.
- glycine [extracellular] + phenylalanine [cytosol] → glycine [cytosol] + phenylalanine [extracellular]. (reversible), encoded by SLC7A5.
- ATP [cytosol] + 3 glycine [cytosol] + H2O [cytosol] → ADP [cytosol] + 3 glycine [extracellular] + Pi [cytosol]. HMR_7737, encoded by SLC32A1.
- glycine [extracellular] + tyrosine [cytosol] → glycine [cytosol] + tyrosine [extracellular]. (reversible), encoded by SLC7A5.
- ATP [cytosol] + glycine [cytosol] + H2O [cytosol] → ADP [cytosol] + glycine [extracellular] + H+ [cytosol] + Pi [cytosol]. Secretion of Glycine  via Secretory Vesicle (ATP Driven), encoded by SLC32A1.
- glycine [extracellular] + leucine [cytosol] → glycine [cytosol] + leucine [extracellular]. (reversible), encoded by SLC7A5.
- D-alanine [extracellular] + glycine [cytosol] → D-alanine [cytosol] + glycine [extracellular]. (reversible), encoded by SLC7A10 or SLC3A2.
- glycine [extracellular] + proline [cytosol] → glycine [cytosol] + proline [extracellular]. (reversible), encoded by SLC7A5.
- D-serine [extracellular] + glycine [cytosol] → D-serine [cytosol] + glycine [extracellular]. (reversible), encoded by SLC7A10 or SLC3A2.
- glycine [extracellular] + valine [cytosol] → glycine [cytosol] + valine [extracellular]. (reversible), encoded by SLC7A5.
- glycine [cytosol] + H+ [cytosol] → glycine [lysosome] + H+ [lysosome]. Transport of Glycine   via Proton Symport, Reversible, Lysosomal (reversible) (EC 2.7.1.31), encoded by SLC36A1.
- glycine [lysosome] → glycine [cytosol]. HMR_5053, encoded by SLC36A1.
- 2 glycine → pmet_GLYGLYCNc_REV in the cytosol. Hydrolysis of Glycylycine for Uptake (reversible) (arm), encoded by CNDP2 or CNDP1.
- 4.4803e-06 prot_Q96KP4 [extracellular] + pmet_GLYGLYCNc_REV [cytosol] → H2O [cytosol] + Glycyl-Glycine [cytosol]. Hydrolysis of Glycylycine for Uptake (reversible) (No1), encoded by CNDP2.
- H2O + Glycyl-Glycine → pmet_GLYGLYCNc in the cytosol. Hydrolysis of Glycylycine for Uptake (arm), encoded by CNDP2 or CNDP1.
- 4.4803e-06 prot_Q96KP4 [extracellular] + pmet_GLYGLYCNc [cytosol] → 2 glycine [cytosol]. Hydrolysis of Glycylycine for Uptake (No1), encoded by CNDP2.
- glycine [cytosol] + sarcosine [cytosol] + 6.6677e-06 prot_O14773 [extracellular] → H2O [cytosol] + Glycylsarcosine [cytosol]. Hydrolysis of Glycylsarcosine for Uptake (reversible) (No1), encoded by TPP1.
- H2O [cytosol] + Glycylsarcosine [cytosol] + 6.6677e-06 prot_O14773 [extracellular] → glycine [cytosol] + sarcosine [cytosol]. Hydrolysis of Glycylsarcosine for Uptake (No1), encoded by TPP1.
- glycine [cytosol] + proline [cytosol] + 4.067e-07 prot_P12955 [extracellular] → H2O [cytosol] + L-Prolinylglycine [cytosol]. Hydrolysis of Glycylproline (reversible) (No1), encoded by PEPD.
- H2O [cytosol] + L-Prolinylglycine [cytosol] + 4.067e-07 prot_P12955 [extracellular] → glycine [cytosol] + proline [cytosol]. Hydrolysis of Glycylproline (No1), encoded by PEPD.
- glycine + leucine → pmet_GLYLEUHYDROc_REV in the cytosol. Hydrolysis of Glycylleucine (reversible) (arm), encoded by DPEP1 or CNDP2.
- 1.9841e-07 prot_P16444 [extracellular] + pmet_GLYLEUHYDROc_REV [cytosol] → H2O [cytosol] + Glycylleucine [cytosol]. Hydrolysis of Glycylleucine (reversible) (No1), encoded by DPEP1.
- H2O + Glycylleucine → pmet_GLYLEUHYDROc in the cytosol. Hydrolysis of Glycylleucine (arm), encoded by DPEP1 or CNDP2.
- 1.9841e-07 prot_P16444 [extracellular] + pmet_GLYLEUHYDROc [cytosol] → glycine [cytosol] + leucine [cytosol]. Hydrolysis of Glycylleucine (No1), encoded by DPEP1.
- glycine [cytosol] + proline [cytosol] + 4.067e-07 prot_P12955 [extracellular] → H2O [cytosol] + Glycylproline [cytosol]. Hydrolysis of Prolylglycine (reversible) (No1), encoded by PEPD.
- H2O [cytosol] + Glycylproline [cytosol] + 4.067e-07 prot_P12955 [extracellular] → glycine [cytosol] + proline [cytosol]. Hydrolysis of Prolylglycine (No1), encoded by PEPD.
- proline [cytosol] + serine [extracellular] → proline [extracellular] + serine [cytosol]. HMR_5506, encoded by SLC7A5.
- methionine [cytosol] + proline [extracellular] → methionine [extracellular] + proline [cytosol]. HMR_5517, encoded by SLC7A5.
- methionine [extracellular] + Na+ [extracellular] → methionine [cytosol] + Na+ [cytosol]. HMR_5324, encoded by SLC6A15 or SLC38A1 or SLC38A2 or SLC38A4 or SLC6A19 or SLC22A5 or SLC6A14.
- methionine [cytosol] → methionine [extracellular]. HMR_5073, encoded by SLC7A2 or SLC7A8 or SLC7A5 or SLC36A1 or SLC7A1 or SLC43A1 or SLC7A7 or SLC7A3 or SLC43A2 or SLC3A2.
- leucine [cytosol] + methionine [extracellular] → leucine [extracellular] + methionine [cytosol]. HMR_5516, encoded by SLC7A5 or SLC3A2.
- leucine [extracellular] + Na+ [extracellular] → leucine [cytosol] + Na+ [cytosol]. HMR_5315, encoded by SLC7A2 or SLC6A15 or SLC38A1 or SLC38A2 or SLC38A4 or SLC7A1 or SLC7A3 or SLC3A2 or SLC6A19 or SLC6A14.
- leucine [cytosol] → leucine [extracellular]. HMR_5085, encoded by SLC7A2 or SLC7A8 or SLC7A5 or SLC36A1 or SLC7A1 or SLC43A1 or SLC7A7 or SLC7A3 or SLC43A2 or SLC3A2.
- homoserine [cytosol] + leucine [extracellular] → homoserine [extracellular] + leucine [cytosol]. HMR_5561, encoded by SLC7A5.
- homoserine [extracellular] + Na+ [extracellular] + serine [cytosol] → homoserine [cytosol] + Na+ [cytosol] + serine [extracellular]. HMR_5800, encoded by SLC7A6.
- homoserine [cytosol] → homoserine [extracellular]. HMR_5441, encoded by SLC43A1.
- homoserine [extracellular] + methionine [cytosol] + Na+ [extracellular] → homoserine [cytosol] + methionine [extracellular] + Na+ [cytosol]. HMR_5801, encoded by SLC7A6.
- homoserine [cytosol] + serine [extracellular] → homoserine [extracellular] + serine [cytosol]. HMR_5510, encoded by SLC7A5.
- homoserine [extracellular] + Na+ [extracellular] + tryptophan [cytosol] → homoserine [cytosol] + Na+ [cytosol] + tryptophan [extracellular]. HMR_5802, encoded by SLC7A6.
- homoserine [cytosol] + methionine [extracellular] → homoserine [extracellular] + methionine [cytosol]. HMR_5521, encoded by SLC7A5.
- homoserine [extracellular] + Na+ [extracellular] + phenylalanine [cytosol] → homoserine [cytosol] + Na+ [cytosol] + phenylalanine [extracellular]. HMR_5803, encoded by SLC7A6.
- homoserine [cytosol] + tryptophan [extracellular] → homoserine [extracellular] + tryptophan [cytosol]. HMR_5531, encoded by SLC7A5 or ABCA1.
- homoserine [extracellular] + Na+ [extracellular] + tyrosine [cytosol] → homoserine [cytosol] + Na+ [cytosol] + tyrosine [extracellular]. HMR_5804, encoded by SLC7A6.
- homoserine [cytosol] + phenylalanine [extracellular] → homoserine [extracellular] + phenylalanine [cytosol]. HMR_5540, encoded by SLC7A5 or ABCA1.
- homoserine [extracellular] + leucine [cytosol] + Na+ [extracellular] → homoserine [cytosol] + leucine [extracellular] + Na+ [cytosol]. HMR_5806, encoded by SLC7A6.
- homoserine [cytosol] + tyrosine [extracellular] → homoserine [extracellular] + tyrosine [cytosol]. HMR_5548, encoded by SLC7A5.
- homoserine [extracellular] + Na+ [extracellular] + proline [cytosol] → homoserine [cytosol] + Na+ [cytosol] + proline [extracellular]. HMR_5807, encoded by SLC7A6.
- homoserine [cytosol] + proline [extracellular] → homoserine [extracellular] + proline [cytosol]. HMR_5566, encoded by SLC7A5.
- homoserine [extracellular] + Na+ [extracellular] + valine [cytosol] → homoserine [cytosol] + Na+ [cytosol] + valine [extracellular]. HMR_5809, encoded by SLC7A6.
- homoserine [cytosol] + valine [extracellular] → homoserine [extracellular] + valine [cytosol]. HMR_5573, encoded by SLC7A5.
- homoserine [extracellular] + Na+ [extracellular] + threonine [cytosol] → homoserine [cytosol] + Na+ [cytosol] + threonine [extracellular]. HMR_5810, encoded by SLC7A6.
- homoserine [cytosol] + threonine [extracellular] → homoserine [extracellular] + threonine [cytosol]. HMR_5575, encoded by SLC7A5.
- homoserine [extracellular] + isoleucine [cytosol] + Na+ [extracellular] → homoserine [cytosol] + isoleucine [extracellular] + Na+ [cytosol]. HMR_5811, encoded by SLC7A6.
- homoserine [cytosol] + isoleucine [extracellular] → homoserine [extracellular] + isoleucine [cytosol]. HMR_5577, encoded by SLC7A5.
- homoserine [extracellular] + lysine [cytosol] + Na+ [extracellular] → homoserine [cytosol] + lysine [extracellular] + Na+ [cytosol]. HMR_5897, encoded by SLC7A6.
- homoserine [cytosol] + Na+ [extracellular] + serine [extracellular] → homoserine [extracellular] + Na+ [cytosol] + serine [cytosol]. HMR_5645, encoded by SLC7A6 or SLC7A5.
- homoserine [extracellular] + Na+ [extracellular] + ornithine [cytosol] → homoserine [cytosol] + Na+ [cytosol] + ornithine [extracellular]. HMR_5899, encoded by SLC7A6.
- homoserine [cytosol] + methionine [extracellular] + Na+ [extracellular] → homoserine [extracellular] + methionine [cytosol] + Na+ [cytosol]. HMR_5660, encoded by SLC7A6 or SLC7A5.
- histidine [cytosol] + homoserine [extracellular] + Na+ [extracellular] → histidine [extracellular] + homoserine [cytosol] + Na+ [cytosol]. HMR_5900, encoded by SLC7A6.
- histidine [extracellular] + Na+ [extracellular] → histidine [cytosol] + Na+ [cytosol]. HMR_5333, encoded by SLC38A2 or SLC38A4 or SLC6A14.
- histidine [cytosol] → histidine [extracellular]. HMR_5070, encoded by SLC7A2 or SLC7A8 or SLC7A5 or SLC36A1 or SLC7A1 or SLC43A1 or SLC7A7 or SLC7A3 or SLC43A2 or SLC3A2.
- H+ [cytosol] + histidine [extracellular] + 2 Na+ [extracellular] → H+ [extracellular] + histidine [cytosol] + 2 Na+ [cytosol]. HMR_5335, encoded by SLC38A3.
- histidine [cytosol] + lysine [extracellular] → histidine [extracellular] + lysine [cytosol]. HMR_5580, encoded by SLC7A6 or SLC7A5.
- histidine [extracellular] + serine [cytosol] → histidine [cytosol] + serine [extracellular]. HMR_5958, encoded by SLC7A9 or SLC7A6 or SLC3A1.
- histidine [cytosol] + ornithine [extracellular] → histidine [extracellular] + ornithine [cytosol]. HMR_5585, encoded by SLC7A6 or SLC7A5.
- histidine [extracellular] + methionine [cytosol] → histidine [cytosol] + methionine [extracellular]. HMR_5959, encoded by SLC7A9 or SLC7A6 or SLC3A1.
- histidine [cytosol] + Na+ [extracellular] + serine [extracellular] → histidine [extracellular] + Na+ [cytosol] + serine [cytosol]. HMR_5845, encoded by SLC7A6.
- histidine [extracellular] + tryptophan [cytosol] → histidine [cytosol] + tryptophan [extracellular]. HMR_5960, encoded by SLC7A9 or SLC7A6 or SLC3A1.
- histidine [cytosol] + methionine [extracellular] + Na+ [extracellular] → histidine [extracellular] + methionine [cytosol] + Na+ [cytosol]. HMR_5850, encoded by SLC7A6.
- histidine [extracellular] + phenylalanine [cytosol] → histidine [cytosol] + phenylalanine [extracellular]. HMR_5961, encoded by SLC7A9 or SLC7A6 or SLC3A1.
- histidine [cytosol] + Na+ [extracellular] + tryptophan [extracellular] → histidine [extracellular] + Na+ [cytosol] + tryptophan [cytosol]. HMR_5855, encoded by SLC7A6.
- histidine [extracellular] + tyrosine [cytosol] → histidine [cytosol] + tyrosine [extracellular]. HMR_5962, encoded by SLC7A9 or SLC7A6 or SLC3A1.
- histidine [cytosol] + Na+ [extracellular] + phenylalanine [extracellular] → histidine [extracellular] + Na+ [cytosol] + phenylalanine [cytosol]. HMR_5860, encoded by SLC7A6.
- histidine [extracellular] + leucine [cytosol] → histidine [cytosol] + leucine [extracellular]. HMR_5964, encoded by SLC7A9 or SLC7A6 or SLC3A1.
- histidine [cytosol] + Na+ [extracellular] + tyrosine [extracellular] → histidine [extracellular] + Na+ [cytosol] + tyrosine [cytosol]. HMR_5865, encoded by SLC7A6.
- histidine [extracellular] + proline [cytosol] → histidine [cytosol] + proline [extracellular]. HMR_5965, encoded by SLC7A9 or SLC7A6 or SLC3A1.
- histidine [cytosol] + leucine [extracellular] + Na+ [extracellular] → histidine [extracellular] + leucine [cytosol] + Na+ [cytosol]. HMR_5875, encoded by SLC7A6.
- histidine [extracellular] + valine [cytosol] → histidine [cytosol] + valine [extracellular]. HMR_5967, encoded by SLC7A9 or SLC7A6 or SLC3A1.
- histidine [cytosol] + Na+ [extracellular] + proline [extracellular] → histidine [extracellular] + Na+ [cytosol] + proline [cytosol]. HMR_5880, encoded by SLC7A6.
- histidine [extracellular] + threonine [cytosol] → histidine [cytosol] + threonine [extracellular]. HMR_5968, encoded by SLC7A9 or SLC7A6 or SLC3A1.
- histidine [cytosol] + Na+ [extracellular] + valine [extracellular] → histidine [extracellular] + Na+ [cytosol] + valine [cytosol]. HMR_5890, encoded by SLC7A6.
- histidine [extracellular] + homoserine [cytosol] → histidine [cytosol] + homoserine [extracellular]. HMR_5969, encoded by SLC7A9 or SLC7A6 or SLC3A1.
- histidine [cytosol] + Na+ [extracellular] + threonine [extracellular] → histidine [extracellular] + Na+ [cytosol] + threonine [cytosol]. HMR_5895, encoded by SLC7A6.
- histidine [extracellular] + isoleucine [cytosol] → histidine [cytosol] + isoleucine [extracellular]. HMR_5970, encoded by SLC7A9 or SLC7A6 or SLC3A1.
- histidine [cytosol] + isoleucine [extracellular] + Na+ [extracellular] → histidine [extracellular] + isoleucine [cytosol] + Na+ [cytosol]. HMR_5905, encoded by SLC7A6.
- H+ [cytosol] + histidine [extracellular] + Na+ [extracellular] → H+ [extracellular] + histidine [cytosol] + Na+ [cytosol]. HMR_6384, encoded by SLC38A5 or SLC38A2 or SLC6A14.
- H+ [cytosol] + histidine [cytosol] + lysine [mitochondria] → H+ [mitochondria] + histidine [mitochondria] + lysine [cytosol]. HMR_6303, encoded by SLC25A2.
- histidine [mitochondria] + lysine [cytosol] + H+ [inner mitochondria] → H+ [mitochondria] + histidine [cytosol] + lysine [mitochondria]. HMR_6304, encoded by SLC25A2.
- H+ [cytosol] + histidine [cytosol] + ornithine [mitochondria] → H+ [mitochondria] + histidine [mitochondria] + ornithine [cytosol]. HMR_6313, encoded by SLC25A15 or SLC25A2.
- histidine [mitochondria] + ornithine [cytosol] + H+ [inner mitochondria] → H+ [mitochondria] + histidine [cytosol] + ornithine [mitochondria]. HMR_6314, encoded by SLC25A15 or SLC25A2.
- histidine [cytosol] + H+ [inner mitochondria] → H+ [mitochondria] + histidine [mitochondria]. HMR_6325, encoded by SLC25A2.
- histidine [mitochondria] + H+ [inner mitochondria] → H+ [mitochondria] + histidine [cytosol]. HMR_6326, encoded by SLC25A2.
- H+ [cytosol] + ornithine [mitochondria] → H+ [mitochondria] + ornithine [cytosol]. HMR_5105, encoded by SLC25A15 or SLC25A2.
- Na+ [extracellular] + ornithine [cytosol] + serine [extracellular] → Na+ [cytosol] + ornithine [extracellular] + serine [cytosol]. HMR_5844, encoded by SLC7A6.
- ornithine [extracellular] → ornithine [cytosol]. HMR_5094, encoded by SLC7A2 or SLC38A4 or SLC7A1 or SLC7A3.
- methionine [extracellular] + Na+ [extracellular] + ornithine [cytosol] → methionine [cytosol] + Na+ [cytosol] + ornithine [extracellular]. HMR_5849, encoded by SLC7A6.
- methionine [cytosol] + serine [extracellular] → methionine [extracellular] + serine [cytosol]. HMR_5500, encoded by SLC7A5.
- isoleucine [cytosol] + methionine [extracellular] → isoleucine [extracellular] + methionine [cytosol]. HMR_5522, encoded by SLC7A5.
- isoleucine [extracellular] + Na+ [extracellular] → isoleucine [cytosol] + Na+ [cytosol]. HMR_5316, encoded by SLC6A15 or SLC6A19 or SLC6A14.
- isoleucine [cytosol] → isoleucine [extracellular]. HMR_5092, encoded by SLC7A2 or SLC7A8 or SLC7A5 or SLC36A1 or SLC7A1 or SLC43A1 or SLC7A7 or SLC7A3 or SLC43A2 or SLC3A2.
- isoleucine [extracellular] + Na+ [extracellular] + serine [cytosol] → isoleucine [cytosol] + Na+ [cytosol] + serine [extracellular]. HMR_5815, encoded by SLC7A6.
- isoleucine [cytosol] + serine [extracellular] → isoleucine [extracellular] + serine [cytosol]. HMR_5511, encoded by SLC7A5.
- isoleucine [extracellular] + methionine [cytosol] + Na+ [extracellular] → isoleucine [cytosol] + methionine [extracellular] + Na+ [cytosol]. HMR_5816, encoded by SLC7A6.
- isoleucine [cytosol] + tryptophan [extracellular] → isoleucine [extracellular] + tryptophan [cytosol]. HMR_5532, encoded by SLC7A5 or ABCA1.
- isoleucine [extracellular] + Na+ [extracellular] + tryptophan [cytosol] → isoleucine [cytosol] + Na+ [cytosol] + tryptophan [extracellular]. HMR_5817, encoded by SLC7A6.
- isoleucine [cytosol] + phenylalanine [extracellular] → isoleucine [extracellular] + phenylalanine [cytosol]. HMR_5541, encoded by SLC7A5 or ABCA1.
- isoleucine [extracellular] + Na+ [extracellular] + phenylalanine [cytosol] → isoleucine [cytosol] + Na+ [cytosol] + phenylalanine [extracellular]. HMR_5818, encoded by SLC7A6.
- isoleucine [cytosol] + tyrosine [extracellular] → isoleucine [extracellular] + tyrosine [cytosol]. HMR_5549, encoded by SLC7A5.
- isoleucine [extracellular] + Na+ [extracellular] + tyrosine [cytosol] → isoleucine [cytosol] + Na+ [cytosol] + tyrosine [extracellular]. HMR_5819, encoded by SLC7A6.
- isoleucine [cytosol] + leucine [extracellular] → isoleucine [extracellular] + leucine [cytosol]. HMR_5562, encoded by SLC7A5.
- isoleucine [extracellular] + leucine [cytosol] + Na+ [extracellular] → isoleucine [cytosol] + leucine [extracellular] + Na+ [cytosol]. HMR_5821, encoded by SLC7A6.
- isoleucine [cytosol] + proline [extracellular] → isoleucine [extracellular] + proline [cytosol]. HMR_5567, encoded by SLC7A5.
- isoleucine [extracellular] + Na+ [extracellular] + proline [cytosol] → isoleucine [cytosol] + Na+ [cytosol] + proline [extracellular]. HMR_5822, encoded by SLC7A6.
- isoleucine [cytosol] + valine [extracellular] → isoleucine [extracellular] + valine [cytosol]. HMR_5574, encoded by SLC7A5.
- isoleucine [extracellular] + Na+ [extracellular] + valine [cytosol] → isoleucine [cytosol] + Na+ [cytosol] + valine [extracellular]. HMR_5824, encoded by SLC7A6.
- isoleucine [cytosol] + threonine [extracellular] → isoleucine [extracellular] + threonine [cytosol]. HMR_5576, encoded by SLC7A5.
- isoleucine [extracellular] + Na+ [extracellular] + threonine [cytosol] → isoleucine [cytosol] + Na+ [cytosol] + threonine [extracellular]. HMR_5825, encoded by SLC7A6.
- isoleucine [cytosol] + Na+ [extracellular] + serine [extracellular] → isoleucine [extracellular] + Na+ [cytosol] + serine [cytosol]. HMR_5646, encoded by SLC7A6 or SLC7A5.
- homoserine [cytosol] + isoleucine [extracellular] + Na+ [extracellular] → homoserine [extracellular] + isoleucine [cytosol] + Na+ [cytosol]. HMR_5826, encoded by SLC7A6.
- homoserine [extracellular] + Na+ [extracellular] → homoserine [cytosol] + Na+ [cytosol]. HMR_6379, encoded by SLC7A2 or SLC7A1 or SLC7A3.
- homoserine [cytosol] + Na+ [extracellular] + tryptophan [extracellular] → homoserine [extracellular] + Na+ [cytosol] + tryptophan [cytosol]. HMR_5675, encoded by SLC7A6 or SLC7A5.
- H+ [cytosol] + homoserine [extracellular] + Na+ [extracellular] → H+ [extracellular] + homoserine [cytosol] + Na+ [cytosol]. HMR_6383, encoded by SLC7A2 or SLC7A1 or SLC7A3.
- homoserine [cytosol] + Na+ [extracellular] + phenylalanine [extracellular] → homoserine [extracellular] + Na+ [cytosol] + phenylalanine [cytosol]. HMR_5690, encoded by SLC7A6.
- homoserine [extracellular] → homoserine [cytosol]. (reversible), encoded by SLC43A1.
- homoserine [cytosol] + Na+ [extracellular] + tyrosine [extracellular] → homoserine [extracellular] + Na+ [cytosol] + tyrosine [cytosol]. HMR_5705, encoded by SLC7A6.
- homoserine [extracellular] + serine [cytosol] → homoserine [cytosol] + serine [extracellular]. (reversible), encoded by SLC7A5.
- homoserine [cytosol] + leucine [extracellular] + Na+ [extracellular] → homoserine [extracellular] + leucine [cytosol] + Na+ [cytosol]. HMR_5735, encoded by SLC7A6.
- homoserine [extracellular] + methionine [cytosol] → homoserine [cytosol] + methionine [extracellular]. (reversible), encoded by SLC7A5.
- homoserine [cytosol] + Na+ [extracellular] + proline [extracellular] → homoserine [extracellular] + Na+ [cytosol] + proline [cytosol]. HMR_5750, encoded by SLC7A6.
- homoserine [extracellular] + tryptophan [cytosol] → homoserine [cytosol] + tryptophan [extracellular]. (reversible), encoded by SLC7A5 or ABCA1.
- homoserine [cytosol] + Na+ [extracellular] + valine [extracellular] → homoserine [extracellular] + Na+ [cytosol] + valine [cytosol]. HMR_5780, encoded by SLC7A6.
- homoserine [extracellular] + phenylalanine [cytosol] → homoserine [cytosol] + phenylalanine [extracellular]. (reversible), encoded by SLC7A5 or ABCA1.
- homoserine [cytosol] + Na+ [extracellular] + threonine [extracellular] → homoserine [extracellular] + Na+ [cytosol] + threonine [cytosol]. HMR_5795, encoded by SLC7A6.
- homoserine [extracellular] + tyrosine [cytosol] → homoserine [cytosol] + tyrosine [extracellular]. (reversible), encoded by SLC7A5.
- homoserine [cytosol] + lysine [extracellular] → homoserine [extracellular] + lysine [cytosol]. HMR_5921, encoded by SLC7A9 or SLC7A6 or SLC3A1.
- homoserine [extracellular] + leucine [cytosol] → homoserine [cytosol] + leucine [extracellular]. (reversible), encoded by SLC7A5.
- homoserine [cytosol] + ornithine [extracellular] → homoserine [extracellular] + ornithine [cytosol]. HMR_5953, encoded by SLC7A9 or SLC7A6 or SLC3A1.
- homoserine [extracellular] + proline [cytosol] → homoserine [cytosol] + proline [extracellular]. (reversible), encoded by SLC7A5.
- glycine [extracellular] + homoserine [cytosol] → glycine [cytosol] + homoserine [extracellular]. (reversible), encoded by SLC7A5.
- homoserine [extracellular] + valine [cytosol] → homoserine [cytosol] + valine [extracellular]. (reversible), encoded by SLC7A5.
- alanine [extracellular] + homoserine [cytosol] → alanine [cytosol] + homoserine [extracellular]. (reversible), encoded by SLC7A5.
- homoserine [extracellular] + threonine [cytosol] → homoserine [cytosol] + threonine [extracellular]. (reversible), encoded by SLC7A5.
- glutamine [extracellular] + homoserine [cytosol] → glutamine [cytosol] + homoserine [extracellular]. (reversible), encoded by SLC7A5.
- homoserine [extracellular] + isoleucine [cytosol] → homoserine [cytosol] + isoleucine [extracellular]. (reversible), encoded by SLC7A5.
- cysteine [extracellular] + homoserine [cytosol] → cysteine [cytosol] + homoserine [extracellular]. (reversible), encoded by SLC7A5.
- asparagine [extracellular] + homoserine [cytosol] → asparagine [cytosol] + homoserine [extracellular]. (reversible), encoded by SLC7A5.
- isoleucine [extracellular] + lysine [cytosol] + Na+ [extracellular] → isoleucine [cytosol] + lysine [extracellular] + Na+ [cytosol]. HMR_5902, encoded by SLC7A6.
- isoleucine [cytosol] + methionine [extracellular] + Na+ [extracellular] → isoleucine [extracellular] + methionine [cytosol] + Na+ [cytosol]. HMR_5661, encoded by SLC7A6 or SLC7A5.
- isoleucine [extracellular] + Na+ [extracellular] + ornithine [cytosol] → isoleucine [cytosol] + Na+ [cytosol] + ornithine [extracellular]. HMR_5904, encoded by SLC7A6.
- isoleucine [cytosol] + Na+ [extracellular] + tryptophan [extracellular] → isoleucine [extracellular] + Na+ [cytosol] + tryptophan [cytosol]. HMR_5676, encoded by SLC7A6 or SLC7A5.
- chloride [extracellular] + isoleucine [extracellular] + 2 Na+ [extracellular] → chloride [cytosol] + isoleucine [cytosol] + 2 Na+ [cytosol]. HMR_9594, encoded by SLC6A9 or SLC6A14.
- isoleucine [cytosol] + Na+ [extracellular] + phenylalanine [extracellular] → isoleucine [extracellular] + Na+ [cytosol] + phenylalanine [cytosol]. HMR_5691, encoded by SLC7A6.
- chloride [extracellular] + isoleucine [extracellular] + Na+ [extracellular] → chloride [cytosol] + isoleucine [cytosol] + Na+ [cytosol]. Iso-Leucine Transport by B0At3, encoded by CLTRN or SLC6A18.
- isoleucine [cytosol] + Na+ [extracellular] + tyrosine [extracellular] → isoleucine [extracellular] + Na+ [cytosol] + tyrosine [cytosol]. HMR_5706, encoded by SLC7A6.
- isoleucine [extracellular] → isoleucine [cytosol]. (reversible), encoded by SLC7A2 or SLC7A8 or SLC7A5 or SLC36A1 or SLC7A1 or SLC43A1 or SLC7A7 or SLC7A3 or SLC43A2 or SLC3A2.
- isoleucine [cytosol] + leucine [extracellular] + Na+ [extracellular] → isoleucine [extracellular] + leucine [cytosol] + Na+ [cytosol]. HMR_5736, encoded by SLC7A6.
- isoleucine [extracellular] + serine [cytosol] → isoleucine [cytosol] + serine [extracellular]. (reversible), encoded by SLC7A5.
- isoleucine [cytosol] + Na+ [extracellular] + proline [extracellular] → isoleucine [extracellular] + Na+ [cytosol] + proline [cytosol]. HMR_5751, encoded by SLC7A6.
- isoleucine [extracellular] + methionine [cytosol] → isoleucine [cytosol] + methionine [extracellular]. (reversible), encoded by SLC7A5.
- isoleucine [cytosol] + Na+ [extracellular] + valine [extracellular] → isoleucine [extracellular] + Na+ [cytosol] + valine [cytosol]. HMR_5781, encoded by SLC7A6.
- isoleucine [extracellular] + tryptophan [cytosol] → isoleucine [cytosol] + tryptophan [extracellular]. (reversible), encoded by SLC7A5 or ABCA1.
- isoleucine [cytosol] + Na+ [extracellular] + threonine [extracellular] → isoleucine [extracellular] + Na+ [cytosol] + threonine [cytosol]. HMR_5796, encoded by SLC7A6.
- isoleucine [extracellular] + phenylalanine [cytosol] → isoleucine [cytosol] + phenylalanine [extracellular]. (reversible), encoded by SLC7A5 or ABCA1.
- isoleucine [cytosol] + lysine [extracellular] → isoleucine [extracellular] + lysine [cytosol]. HMR_5922, encoded by SLC7A9 or SLC7A6 or SLC3A1.
- isoleucine [extracellular] + tyrosine [cytosol] → isoleucine [cytosol] + tyrosine [extracellular]. (reversible), encoded by SLC7A5.
- isoleucine [cytosol] + ornithine [extracellular] → isoleucine [extracellular] + ornithine [cytosol]. HMR_5954, encoded by SLC7A9 or SLC7A6 or SLC3A1.
- isoleucine [extracellular] + leucine [cytosol] → isoleucine [cytosol] + leucine [extracellular]. (reversible), encoded by SLC7A5.
- glycine [extracellular] + isoleucine [cytosol] → glycine [cytosol] + isoleucine [extracellular]. (reversible), encoded by SLC7A5.
- isoleucine [extracellular] + proline [cytosol] → isoleucine [cytosol] + proline [extracellular]. (reversible), encoded by SLC7A5.
- alanine [extracellular] + isoleucine [cytosol] → alanine [cytosol] + isoleucine [extracellular]. (reversible), encoded by SLC7A5.
- isoleucine [extracellular] + valine [cytosol] → isoleucine [cytosol] + valine [extracellular]. (reversible), encoded by SLC7A5.
- glutamine [extracellular] + isoleucine [cytosol] → glutamine [cytosol] + isoleucine [extracellular]. (reversible), encoded by SLC7A5.
- isoleucine [extracellular] + threonine [cytosol] → isoleucine [cytosol] + threonine [extracellular]. (reversible), encoded by SLC7A5.
- cysteine [extracellular] + isoleucine [cytosol] → cysteine [cytosol] + isoleucine [extracellular]. (reversible), encoded by SLC7A5.
- asparagine [extracellular] + isoleucine [cytosol] → asparagine [cytosol] + isoleucine [extracellular]. (reversible), encoded by SLC7A5.
- threonine [extracellular] → threonine [cytosol]. HMR_5091, encoded by SLC7A2 or SLC7A8 or SLC7A5 or SLC36A1 or SLC7A10 or SLC7A1 or SLC43A1 or SLC7A7 or SLC7A3 or SLC43A2 or SLC3A2.
- threonine [cytosol] + tryptophan [extracellular] → threonine [extracellular] + tryptophan [cytosol]. HMR_5530, encoded by SLC7A5 or ABCA1.
- Na+ [extracellular] + threonine [extracellular] → Na+ [cytosol] + threonine [cytosol]. HMR_5326, encoded by SLC6A15 or SLC38A1 or SLC38A2 or SLC38A4 or SLC6A14.
- threonine [cytosol] + tyrosine [extracellular] → threonine [extracellular] + tyrosine [cytosol]. HMR_5547, encoded by SLC7A5 or SLC4A5.
- serine [cytosol] + threonine [extracellular] → serine [extracellular] + threonine [cytosol]. HMR_5509, encoded by SLC7A5.
- serine [extracellular] → serine [cytosol]. HMR_5079, encoded by SLC7A2 or SLC7A8 or SLC7A5 or SLC36A1 or SLC7A10 or SLC7A1 or SLC43A1 or SLC7A7 or SLC7A3 or SLC43A2 or SLC3A2.
- serine [cytosol] + tryptophan [extracellular] → serine [extracellular] + tryptophan [cytosol]. HMR_5501, encoded by SLC7A5.
- phenylalanine [cytosol] + serine [extracellular] → phenylalanine [extracellular] + serine [cytosol]. HMR_5502, encoded by SLC7A5.
- Na+ [extracellular] + phenylalanine [extracellular] → Na+ [cytosol] + phenylalanine [cytosol]. HMR_5319, encoded by SLC7A2 or SLC38A1 or SLC38A2 or SLC38A4 or SLC7A1 or SLC7A3 or SLC6A19 or SLC6A14.
- phenylalanine [cytosol] → phenylalanine [extracellular]. HMR_5082, encoded by SLC7A2 or SLC7A8 or SLC7A5 or SLC16A10 or SLC36A1 or SLC7A1 or SLC43A1 or SLC7A7 or SLC7A3 or SLC43A2 or SLC3A2.
- methionine [cytosol] + phenylalanine [extracellular] → methionine [extracellular] + phenylalanine [cytosol]. HMR_5513, encoded by SLC7A5.
- methionine [extracellular] + Na+ [extracellular] + serine [cytosol] → methionine [cytosol] + Na+ [cytosol] + serine [extracellular]. HMR_5650, encoded by SLC7A6 or SLC7A5.